PWY-5188, PWY-5918 in Pseudomonas putida KT2440
Subsystem of Generated from BioCyc Pathway/Genome Database (SystemsBioinformatics/pub-data), a genome-scale metabolic model of Pseudomonas putida KT2440. It holds 5 reactions and 6 genes.

1. GLUTRNAREDUCT-RXN, EC 1.2.1.70
   an L-glutamyl-[tRNAGlu] + NADPH + H+ => (S)-4-amino-5-oxopentanoate + a tRNAglu + NADP+  (CCO-CYTOSOL)
   Genes: PP_0732
   Note: BIOCYC: GLUTRNAREDUCT-RXN

2. (S)-4-Amino-5-oxopentanoate 4,5-aminomutase, EC 5.4.3.8
   (S)-4-amino-5-oxopentanoate => 5-aminolevulinate  (CCO-CYTOSOL)
   Genes: PP_4784
   Note: BIOCYC: GSAAMINOTRANS-RXN

3. 5-Aminolevulinate hydro-lyase(adding 5-aminolevulinate and, EC 4.2.1.24
   2 5-aminolevulinate => porphobilinogen + 2 H2O + H+  (CCO-CYTOSOL)
   Genes: (PP_2913) or (PP_3322)
   Note: BIOCYC: PORPHOBILSYNTH-RXN

4. Porphobilinogen ammonia-lyase (polymerizing), EC 2.5.1.61
   4 porphobilinogen + H2O => preuroporphyrinogen + 4 ammonium  (CCO-CYTOSOL)
   Genes: PP_0186
   Note: BIOCYC: OHMETHYLBILANESYN-RXN

5. Hydroxymethylbilane hydro-lyase(cyclizing), EC 4.2.1.75
   preuroporphyrinogen => uroporphyrinogen-III + H2O  (CCO-CYTOSOL)
   Genes: PP_0187
   Note: BIOCYC: UROGENIIISYN-RXN

Genes: PP_4784, PP_0732, PP_0187, PP_0186, PP_2913, PP_3322